A KEGG organism pathway
Organism: Acinetobacter baumannii MDR-ZJ06 (Prokaryotes > Bacteria > other Gammaproteobacteria > Acinetobacter)
Genes are placed on KEGG's reference pathway by orthology. The organism may not use every step.

## Reaction sequence 1
1. UDP-N-acetyl-alpha-D-glucosamine => UDP-2-acetamido-2,6-dideoxy-beta-L-arabino-hexos-4-ulose. UDP-N-acetyl-alpha-D-glucosamine <=> UDP-2-acetamido-2,6-dideoxy-beta-L-arabino-hexos-4-ulose + H2O (R09697, EC 4.2.1.115). Catalysed by UDP-N-acetylglucosamine 4,6-dehydratase: ABZJ_00087.
2. UDP-2-acetamido-2,6-dideoxy-beta-L-arabino-hexos-4-ulose <=> UDP-2-acetamido-2,6-dideoxy-beta-L-lyxo-4-hexulose (R12553, EC 1.1.1.367). Catalysed by UDP-2-acetamido-2,6-beta-L-arabino-hexul-4-ose reductase: ABZJ_00088.
3. UDP-2-acetamido-2,6-dideoxy-beta-L-lyxo-4-hexulose => UDP-2-acetamido-2,6-dideoxy-beta-L-talose. UDP-2-acetamido-2,6-dideoxy-beta-L-lyxo-4-hexulose + NADPH + H+ <=> UDP-2-acetamido-2,6-dideoxy-beta-L-talose + NADP+ (R12552, EC 1.1.1.367). Catalysed by UDP-2-acetamido-2,6-beta-L-arabino-hexul-4-ose reductase: ABZJ_00088.
4. UDP-2-acetamido-2,6-dideoxy-beta-L-talose <=> UDP-N-acetyl-beta-L-fucosamine (R10676, EC 5.1.3.28). Catalysed by UDP-N-acetyl-L-fucosamine synthase: ABZJ_00089.

## Reaction sequence 2 (genes listed for only part of it)
1. UDP-N-acetyl-alpha-D-glucosamine => UDP-N-acetyl-2-amino-2-deoxy-D-glucuronate. UDP-N-acetyl-alpha-D-glucosamine + 2 NAD+ + H2O <=> UDP-N-acetyl-2-amino-2-deoxy-D-glucuronate + 2 NADH + 2 H+ (R00421, EC 1.1.1.136). Catalysed by UDP-N-acetyl-D-glucosamine/UDP-N-acetyl-D-galactosamine dehydrogenase: tviB (ABZJ_00077).
2. UDP-N-acetyl-2-amino-2-deoxy-D-glucuronate <=> UDP-N-acetyl-D-galactosaminuronic acid. Reaction R08706. No gene is listed for this step.
3. From the substrate of step 1: UDP-N-acetyl-alpha-D-glucosamine => UDP-N-acetyl-D-galactosamine. Reaction R00418. No gene is listed for this step.
4. UDP-N-acetyl-D-galactosamine => UDP-N-acetyl-D-galactosaminuronic acid. UDP-N-acetyl-D-galactosamine + 2 NAD+ + H2O <=> UDP-N-acetyl-D-galactosaminuronic acid + 2 NADH + 2 H+ (R06894, EC 1.1.1.-). Catalysed by UDP-N-acetyl-D-glucosamine/UDP-N-acetyl-D-galactosamine dehydrogenase: tviB.

## Further reactions
UDP-glucose => UDP-glucuronate. UDP-glucose + H2O + 2 NAD+ <=> UDP-glucuronate + 2 NADH + 2 H+ (R00286, EC 1.1.1.22). Catalysed by UDPglucose 6-dehydrogenase: ABZJ_00094.
UDP-N-acetyl-alpha-D-glucosamine <=> UDP-N-acetyl-D-mannosamine (R00420, EC 5.1.3.14). Catalysed by UDP-N-acetylglucosamine 2-epimerase (non-hydrolysing): ABZJ_02951.
D-Glucose 1-phosphate <=> UDP-glucose. UTP + D-Glucose 1-phosphate <=> Diphosphate + UDP-glucose (R00289, EC 2.7.7.9). Catalysed by UTP--glucose-1-phosphate uridylyltransferase: galU (ABZJ_00093).
N-Acetyl-alpha-D-glucosamine 1-phosphate => UDP-N-acetyl-alpha-D-glucosamine. UTP + N-Acetyl-alpha-D-glucosamine 1-phosphate <=> Diphosphate + UDP-N-acetyl-alpha-D-glucosamine (R00416, EC 2.7.7.23). Catalysed by bifunctional UDP-N-acetylglucosamine pyrophosphorylase / glucosamine-1-phosphate N-acetyltransferase: ABZJ_03783.

## Other genes on the map
galE (ABZJ_00096): UDP-glucose 4-epimerase GalE [K01784; EC 5.1.3.2]
ABZJ_02295: SDR family NAD(P)-dependent oxidoreductase [K01784; EC 5.1.3.2]
ABZJ_00097: phosphomannomutase/phosphoglucomutase [K01840; EC 5.4.2.8]

This pathway is O-Antigen nucleotide sugar biosynthesis - Acinetobacter baumannii MDR-ZJ06.
KEGG pathway abz00541
Class: Metabolism > Glycan biosynthesis and metabolism

## Modules complete in this genome
CMP-KDO biosynthesis, ribulose-5P => CMP-KDO (M00063)
UDP-L-FucNAc biosynthesis, UDP-GlcNAc => UDP-L-FucNAc (M00923)
